One subsystem of Path2Models BMID000000141068, a genome-scale metabolic model of Bacillus cereus (strain ZK / E33L): 15 reactions and 35 genes.
The model assigns no subsystems; reactions are grouped by the KEGG pathway of their KEGG reaction, so a group may be only a fragment of its pathway. Arrows are two-way because the pipeline did not curate directions.

1. ATP:(R)-glycerate 3-phosphotransferase, EC 2.7.1.31
   H(+) + 3-phospho-D-glycerate + ADP <-> D-glycerate + ATP  (intracellular)
   Genes: BCZK0146 or MetaCyc_GHG7_170_MONOMER
   KEGG R01514

2. D-Glyceraldehyde:NAD+ oxidoreductase, EC 1.2.1.3
   H2O + D-glyceraldehyde + NAD(+) <-> 2 H(+) + NADH(2-) + D-glycerate  (intracellular)
   Genes: BCZK2556 or BCZK3263 or MetaCyc_GHG7_3330_MONOMER
   KEGG R01752

3. triacylglycerol acylhydrolase, EC 3.1.1.3, 3.1.1.34, 3.1.1.79
   H2O + a triacylglycerol <-> H(+) + 1,2-diacyl-sn-glycerol + fatty acid anion  (intracellular)
   Genes: BCZK0931 or BCZK2353 or BCZK4616 or MetaCyc_GHG7_1014_MONOMER or MetaCyc_GHG7_2423_MONOMER or MetaCyc_GHG7_4675_MONOMER
   KEGG R01369, R02250

4. UDPglucose:1,2-diacylglycerol 3-D-glucosyltransferase, EC 2.4.1.157
   H(+) + UDP + 3-D-Glucosyl-1,2-diacylglycerol <-> UDP-D-glucose(2-) + 1,2-diacyl-sn-glycerol  (intracellular)
   Genes: BCZK0422
   KEGG R02689

5. 1,2-diacyl-sn-glycerol acylhydrolase, EC 3.1.1.-, 3.1.1.3, 3.1.1.79
   H2O + 1,2-diacyl-sn-glycerol <-> H(+) + a monoacylglycerol + fatty acid anion  (intracellular)
   Genes: BCZK0931 or BCZK2353 or BCZK4616
   KEGG R02687, R05209

6. 1-acylglycerol acylhydrolase, EC 3.1.1.23, 3.1.1.79
   H2O + a monoacylglycerol <-> H(+) + fatty acid anion + alditol  (intracellular)
   KEGG R01351, R07293

7. ATP:glycerol 3-phosphotransferase, EC 2.7.1.30
   H(+) + sn-glycerol 3-phosphate(2-) + ADP <-> ATP + alditol  (intracellular)
   Genes: BCZK0938 or MetaCyc_GHG7_1021_MONOMER
   KEGG R00847

8. sn-glycerol-3-phosphate phosphohydrolase, EC 3.1.3.21
   H2O + sn-glycerol 3-phosphate(2-) <-> alditol + phosphate  (intracellular)
   Genes: BCZK0938
   KEGG R00841

9. Phosphatidylglycerol:membrane-derived-oligosaccharide-D-glucose glycerophosphotransferase, EC 2.7.8.20
   Diglucosyl-diacylglycerol + sn-glycerol 3-phosphate(2-) <-> Glycerophosphoglycoglycerolipid + 1,2-diacyl-sn-glycerol  (intracellular)
   Genes: BCZK2666
   KEGG R05081

10. ATP:1,2-diacylglycerol 3-phosphotransferase, EC 2.7.1.107
   H(+) + a 1,2-diacylglycerol-3-phosphate + ADP <-> ATP + 1,2-diacyl-sn-glycerol  (intracellular)
   Genes: BCZK4049 or MetaCyc_GHG7_4629_MONOMER or MetaCyc_GHG7_4110_MONOMER
   KEGG R02240

11. 1,2-diacyl-sn-glycerol 3-phosphate phosphohydrolase, EC 3.1.3.4, 3.1.3.81
   1,2-diacyl-sn-glycerol + phosphate <-> a 1,2-diacylglycerol-3-phosphate + H2O  (intracellular)
   Genes: BCZK4049
   KEGG R02239

12. acyl-CoA:1-acyl-sn-glycerol-3-phosphate 2-O-acyltransferase, EC 2.3.1.51
   a 1,2-diacylglycerol-3-phosphate + CoA <-> 1-acyl-sn-glycerol 3-phosphate + acyl-CoA  (intracellular)
   Genes: BCZK0197 or BCZK2024 or MetaCyc_GHG7_220_MONOMER or MetaCyc_GHG7_2097_MONOMER
   KEGG R02241

13. acyl-CoA:sn-glycerol-3-phosphate 1-O-acyltransferase, EC 2.3.1.15
   CoA + 1-acyl-sn-glycerol 3-phosphate <-> acyl-CoA + sn-glycerol 3-phosphate(2-)  (intracellular)
   Genes: BCZK3311 or BCZK3612 or pE33L466_0417 or MetaCyc_GHG7_2288_MONOMER or MetaCyc_GHG7_3377_MONOMER or MetaCyc_GHG7_3675_MONOMER
   KEGG R00851

14. acyl-CoA:1,2-diacyl-sn-glycerol O-acyltransferase, EC 2.3.1.20
   CoA + a triacylglycerol <-> acyl-CoA + 1,2-diacyl-sn-glycerol  (intracellular)
   Genes: BCZK0931 or BCZK2353 or BCZK4616
   KEGG R02251

15. ATP:glycerone phosphotransferase, EC 2.7.1.29
   H(+) + ADP + glycerone phosphate <-> ATP + glycerone  (intracellular)
   Genes: BCZK0868 or BCZK0870 or BCZK0873 or MetaCyc_GHG7_953_MONOMER or MetaCyc_GHG7_955_MONOMER or MetaCyc_GHG7_958_MONOMER or MetaCyc_GHG7_3678_MONOMER
   KEGG R01011

Subsystem: Glycerolipid metabolism